1834207.0 (lanl/friendlyNets), a genome-scale metabolic model of Erysipelotrichaceae bacterium I46: subsystems with one or two reactions
The model file names no subsystems; reactions are grouped by the subsystem or pathway that their identifiers have in BiGG, VMH, KEGG or MetaCyc, so a group may be only a fragment of its pathway.

Biosynthesis of siderophore group nonribosomal peptides
1. Isochorismate pyruvate-hydrolase (rxn02177_c0), EC 3.3.2.1
   H2O + Isochorismate => Pyruvate + 2,3-Dihydroxy-2,3-dihydrobenzoate  (cytosol)
   Genes: WP_065532090.1 or WP_008819518.1

Benzoate degradation
1. (S)-3-Hydroxybutanoyl-CoA:NADP+ oxidoreductase (rxn01452_c0), EC 1.1.1.157
   NADP + (S)-3-Hydroxybutyryl-CoA <=> NADPH + Acetoacetyl-CoA + H+  (cytosol)
   Genes: WP_044903327.1
2. 4-Carboxymuconolactone carboxy-lyase (rxn02483_c0), EC 4.1.1.44
   4-Carboxymuconolactone + H+ => 3-oxoadipate-enol-lactone + CO2  (cytosol)
   Genes: WP_065530227.1

S-adenosyl-L-methionine cycle I
1. S-ribosylhomocysteine lyase (rxn05958_c0), EC 4.4.1.21
   S-Ribosylhomocysteine => Homocysteine + 4-5-dihydroxy-2-3-pentanedione  (cytosol)
   Genes: WP_002606448.1

superpathway of (Kdo)2-lipid A biosynthesis
1. D-arabinose-5-phosphate aldose-ketose-isomerase (rxn01117_c0), EC 5.3.1.13
   D-Arabinose5-phosphate <=> D-Ribulose5-phosphate  (cytosol)
   Genes: WP_008816087.1 or WP_065530394.1 or WP_002606454.1 or WP_065530389.1

(aminomethyl)phosphonate degradation
1. diphosphate phosphohydrolase (rxn00001_c0), EC 3.6.1.1
   H2O + PPi => 2 Phosphate + H+  (cytosol)
   Genes: WP_065530913.1 or WP_002606770.1

Taurine and hypotaurine metabolism
1. ATP:acetate phosphotransferase (rxn00225_c0), EC 2.7.2.1, 2.7.2.15
   ATP + Acetate <=> Acetylphosphate + ADP  (cytosol)
   Genes: WP_065531590.1
2. acetyl-CoA:phosphate acetyltransferase (rxn00173_c0), EC 2.3.1.8
   Phosphate + Acetyl-CoA <=> CoA + Acetylphosphate  (cytosol)
   Genes: WP_002607139.1 or WP_065532231.1 or WP_008817473.1

2-deoxy-D-glucose 6-phosphate degradation
1. 2-deoxy-D-gluconate 3-dehydrogenase (rxn02842_c0), EC 1.1.1.125
   2-Deoxy-D-gluconate + NAD <=> 3-Dehydro-2-deoxy-D-gluconate + NADH + H+  (cytosol)
   Genes: WP_002608004.1

Phenylalanine metabolism
1. acetaldehyde:NAD+ oxidoreductase (CoA-acetylating) (rxn00171_c0), EC 1.2.1.10
   Acetaldehyde + NAD + CoA <=> NADH + Acetyl-CoA + H+  (cytosol)
   Genes: WP_065530158.1 or WP_065531968.1 or WP_065530483.1 or WP_009270046.1 or WP_065530158.1 or WP_065530987.1
2. L-Phenylalanine:2-oxoglutarate aminotransferase (rxn00493_c0), EC 2.6.1.1, 2.6.1.5, 2.6.1.57
   2-Oxoglutarate + L-Phenylalanine <=> L-Glutamate + Phenylpyruvate  (cytosol)
   Genes: WP_065530263.1 or WP_065530263.1 or WP_002610133.1 or WP_008817439.1 or WP_083745837.1 or WP_065530878.1 or WP_065531203.1 or WP_009270276.1 or WP_065530849.1

Fatty Acid Degradation
1. Acetyl-CoA:acetyl-CoA C-acetyltransferase (rxn00178_c0), EC 2.3.1.9
   2 Acetyl-CoA <=> CoA + Acetoacetyl-CoA  (cytosol)
   Genes: WP_065531621.1 or WP_008819296.1 or WP_065531621.1 or WP_008819296.1

Cyanoamino acid metabolism
1. (5-Glutamyl)-peptide:amino-acid 5-glutamyltransferase (rxn02791_c0), EC 2.3.2.2
   L-3-Cyanoalanine + L-Glutamate <=> gamma-Glutamyl-beta-cyanoalanine + H2O  (cytosol)
   Genes: WP_065530182.1

Steroid hormone biosynthesis
1. Estrone 3-sulfate sulfohydrolase (rxn02798_c0), EC 3.1.6.1, 3.1.6.2
   Estrone 3-sulfate + H2O <=> Sulfate + Estrone + H+  (cytosol)
   Genes: WP_065531976.1

L-lysine biosynthesis I
1. L-Aspartate-4-semialdehyde hydro-lyase (adding pyruvate and cyclizing) (rxn01644_c0), EC 4.2.1.52
   L-Aspartate4-semialdehyde + Pyruvate => Dihydrodipicolinate + 2 H2O + H+  (cytosol)
   Genes: WP_065530490.1 or WP_065531296.1

superoxide radicals degradation
1. Superoxide:superoxide oxidoreductase (rxn00206_c0), EC 1.15.1.1
   O2 + H2O2 => 2 O2- + 2 H+  (cytosol)
   Genes: WP_002607394.1

Ascorbate and aldarate metabolism
1. L-ascorbate 6-phosphate lactonase (rxn07492_c0), EC 3.1.1.-
   L-Ascorbate 6-phosphate + H2O => 3-keto-L-gulonate-6-phosphate  (cytosol)
   Genes: WP_002607204.1

Aminoacyl-tRNA biosynthesis
1. L-Proline:tRNA(Pro) ligase (AMP-forming) (rxn06445_c0), EC 6.1.1.15
   tRNA(Pro) + ATP + L-Proline => L-Prolyl-tRNA(Pro) + PPi + AMP + 2 H+  (cytosol)
   Genes: WP_065530951.1

Lysine degradation
1. Butanoyl-CoA:acetoacetate CoA-transferase (rxn00994_c0), EC 2.8.3.9
   Acetoacetate + Butyryl-CoA <=> Butyrate + Acetoacetyl-CoA  (cytosol)
   Genes: WP_065530134.1 or WP_065530134.1
2. 6-Amino-2-oxohexanoate cyclation (rxn02916_c0)
   2-Oxo-6-aminocaproate => delta1-Piperideine-2-carboxylate + H2O + H+  (cytosol)

rubber biosynthesis
1. Farnesyl diphosphate:Isopentenyl diphosphate farnesyl cistransferase (rxn03843_c0), EC 2.5.1.-
   Farnesyldiphosphate + Isopentenyldiphosphate => trans,trans,cis-Geranylgeranyl diphosphate + PPi + H+  (cytosol)
   Genes: WP_065531281.1

glycerol degradation V
1. Phosphoenolpyruvate:glycerone phosphotransferase (rxn00745_c0), EC 2.7.1.121
   Phosphoenolpyruvate + Glycerone <=> Pyruvate + Glycerone-phosphate  (cytosol)
   Genes: WP_083745858.1 or WP_065530441.1 or WP_002607031.1 or WP_065530442.1 or WP_055200684.1 or WP_065531095.1 or WP_002606045.1

Glutathione metabolism
1. glutathione gamma-glutamylaminopeptidase (rxn00350_c0), EC 2.3.2.2, 3.4.19.13
   GSH + H2O <=> L-Glutamate + Cys-Gly  (cytosol)
   Genes: WP_065530182.1
2. L-cysteinylglycine dipeptidase (rxn00650_c0), EC 3.4.11.1, 3.4.11.2, 3.4.11.23
   H2O + Cys-Gly <=> Glycine + L-Cysteine  (cytosol)
   Genes: WP_065530568.1 or WP_065531721.1 or WP_065530149.1 or WP_065531956.1 or WP_065530398.1 or WP_065531956.1 or WP_065530398.1 or WP_044904531.1 or WP_002607437.1

heterolactic fermentation
1. rxn11040 (rxn11040_c0), EC 1.1.1.343, 1.1.1.44
   6-Phospho-D-gluconate + NAD => NADH + CO2 + D-Ribulose5-phosphate  (cytosol)
   Genes: WP_065532361.1 or WP_009270859.1 or WP_065532369.1

ATP biosynthesis
1. F(1)-ATPase (rxn08173_c0), EC 3.6.3.14, 7.1.2.2
   ADP [cytosol] + Phosphate [cytosol] + 4 H+ [extracellular space] <=> H2O [cytosol] + ATP [cytosol] + 3 H+ [cytosol]
   Genes: WP_002606928.1 or (WP_002606930.1 and WP_008818221.1 and WP_065530438.1 and WP_009588187.1 and WP_009270188.1) or WP_002606927.1
2. coupling factors (F0, F1 and CF1) (rxn10042_c0), EC 3.6.3.14, 7.1.2.2
   ADP [cytosol] + Phosphate [cytosol] + 4 H+ [extracellular space] => H2O [cytosol] + ATP [cytosol] + 3 H+ [cytosol]

adenosylcobalamin biosynthesis II (aerobic)
1. S-adenosyl-L-methionine:uroporphyrinogen-III C-methyltransferase (rxn05005_c0), EC 2.1.1.107
   UroporphyrinogenIII + S-Adenosyl-L-methionine <=> Precorrin 1 + S-Adenosyl-homocysteine + H+  (cytosol)
   Genes: WP_009589083.1
2. S-adenosyl-L-methionine:precorrin-1 C-methyltransferase (rxn05006_c0), EC 2.1.1.107
   S-Adenosyl-L-methionine + Precorrin 1 <=> S-Adenosyl-homocysteine + Precorrin 2  (cytosol)
   Genes: WP_009589083.1

superpathway of methylglyoxal degradation
1. D-lactate dehydrogenase (rxn08783_c0), EC 1.1.-.-, 1.1.2.4, 1.1.5.-
   D-Lactate + Ubiquinone-8 => Pyruvate + Ubiquinol-8  (cytosol)
   Genes: WP_065531271.1

Vitamin B6 metabolism
1. O-Phospho-4-hydroxy-L-threonine phospho-lyase (adding water) (rxn03446_c0), EC 4.2.3.1
   4-(Phosphonooxy)-threonine + H2O => 4-Hydroxy-L-threonine + Phosphate  (cytosol)
   Genes: WP_009270478.1
2. O-Phospho-4-hydroxy-L-threonine:2-oxoglutarate aminotransferase (rxn03445_c0), EC 2.6.1.52
   2-Oxoglutarate + 4-(Phosphonooxy)-threonine <=> 2-Oxo-3-hydroxy-4-phosphobutanoate + L-Glutamate  (cytosol)
   Genes: WP_009270901.1

ophiobolin F biosynthesis
1. geranylgeranyl-diphosphate:isopentenyl-diphosphate transtransferase (rxn05287_c0), EC 2.5.1.81
   Geranylgeranyl diphosphate + Isopentenyldiphosphate => pendp + PPi + H+  (cytosol)
   Genes: WP_065531229.1

enterobacterial common antigen biosynthesis
1. UDP-N-acetyl-D-glucosamine:undecaprenyl-phosphate N-acetyl-D-glucosamine phosphotransferase (rxn08040_c0), EC 2.7.8.33
   UDP-N-acetylglucosamine + Undecaprenylphosphate <=> Undecaprenyl diphospho N-acetyl-glucosamine + UMP  (cytosol)
   Genes: WP_008816354.1

phenylmercury acetate degradation
1. Hg:NADP+ oxidoreductase (rxn02021_c0), EC 1.16.1.1
   Hg + NADP <=> NADPH + H+ + Hg2+  (cytosol)
   Genes: WP_083745850.1

L-ascorbate degradation I (bacterial, anaerobic)
1. L-ascorbate transport via PEP:Pyr PTS (periplasm) (rxn08158_c0)
   L-Ascorbate [extracellular space] + Phosphoenolpyruvate [cytosol] <=> Pyruvate [cytosol] + L-Ascorbate 6-phosphate [cytosol]
   Genes: WP_009588692.1 or WP_002607207.1 or WP_002607206.1

D-Glutamine and D-glutamate metabolism
1. glutamate racemase (rxn00193_c0), EC 5.1.1.3
   L-Glutamate <=> D-Glutamate  (cytosol)
   Genes: WP_065531967.1 or WP_065532008.1
2. UDP-N-acetylmuramoyl-L-alanine:D-glutamate ligase(ADP-forming) (rxn02008_c0), EC 6.3.2.9
   UDP-N-acetylmuramoyl-L-alanine + ATP + D-Glutamate => ADP + Phosphate + H+ + UDP-N-acetylmuramoyl-L-alanyl-D-glutamate  (cytosol)
   Genes: WP_065531746.1

beta-Alanine metabolism
1. L-aspartate 1-carboxy-lyase (beta-alanine-forming) (rxn00346_c0), EC 4.1.1.11, 4.1.1.15
   L-Aspartate + H+ => CO2 + beta-Alanine  (cytosol)
2. 3-aminopropanal:NAD+ oxidoreductase (rxn00653_c0), EC 1.2.1.-, 1.2.1.19, 1.2.1.3
   beta-Alanine + NADH + 2 H+ <=> 3-Aminopropanal + H2O + NAD  (cytosol)
   Genes: WP_065532438.1

Lipopolysaccharide biosynthesis
1. (R)-3-Hydroxytetradecanoly-[acyl-carrier-protein]:UDP-N-acetyl-glucosamine 3-O-(3-hydroxytetradecanoyl)transferase (rxn06729_c0), EC 2.3.1.129
   UDP-N-acetylglucosamine + H+ + HMA => UDP-3-O-(beta-hydroxymyristoyl)-N-acetylglucosamine + ACP  (cytosol)
   Genes: WP_002609679.1

9-decynoate biosynthesis
1. acyl-[acyl-carrier-protein] synthetase  (n-C10:0) (rxn08021_c0), EC 6.2.1.20
   Decanoate + ATP + ACP => PPi + AMP + H+ + Decanoyl-ACP  (cytosol)
   Genes: WP_002609679.1

sedoheptulose bisphosphate bypass
1. ATP:Sedoheptulose 7-phosphate 1-phosphotransferase (rxn01343_c0), EC 2.7.1.11
   ATP + Sedoheptulose7-phosphate => ADP + H+ + Sedoheptulose 1,7-bisphosphate  (cytosol)
   Genes: WP_002608651.1

pentose phosphate pathway (oxidative branch) I
1. D-glucose-6-phosphate:NADP+ 1-oxidoreductase (rxn00604_c0), EC 1.1.1.363, 1.1.1.49
   NADP + D-glucose-6-phosphate <=> 6-phospho-D-glucono-1-5-lactone + NADPH + H+  (cytosol)
   Genes: WP_065531941.1

thiamine diphosphate biosynthesis I (E. coli)
1. thiamin phosphate synthase (rxn23043_c0), EC 2.5.1.3
   (2R,5Z)-4-methyl-5-[2-(phosphonatooxy)ethylidene]-2,5-dihydro-1,3-thiazole-2-carboxylate + 2 H+ + 4-Amino-2-methyl-5-diphosphomethylpyrimidine => CO2 + PPi + Thiamine phosphate  (cytosol)
   Genes: WP_065530337.1

cytidylyl molybdenum cofactor biosynthesis
1. molybdenum cofactor cytidylyltransferase (rxn26361_c0), EC 2.7.7.76
   Mo-molybdopterin + CTP <=> MCD + PPi  (cytosol)
   Genes: WP_065530526.1

methylerythritol phosphate pathway I
1. rxn43581_c0, EC 1.17.7.3
   Oxidized-flavodoxins + H2O + 1-Hydroxy-2-methyl-2-butenyl 4-diphosphate <=> Reduced-flavodoxins + 2 H+ + 2-C-methyl-D-erythritol2-4-cyclodiphosphate  (cytosol)
   Genes: WP_008817210.1

glycogen degradation I
1. maltodextrin phosphorylase (rxn26127_c0), EC 2.4.1.1
   Phosphate + Maltotetraose => Glucose-1-phosphate + Amylotriose  (cytosol)
   Genes: WP_065530934.1 or WP_065532281.1

Tryptophan metabolism
1. rxn02989 (rxn02989_c0)
   2-Amino-3-carboxymuconate semialdehyde => H2O + Quinolinate  (cytosol)

L-lysine degradation VII
1. RXN-8243 (rxn24718_c0)
   H2O2 + 2-Oxo-6-aminocaproate => 5-Aminopentanoate + H2O + CO2  (cytosol)

poly(ribitol phosphate) wall teichoic acid biosynthesis I (B. subtilis)
1. UDP-N-acetyl-D-mannosamine:N-acetyl-beta-D-glucosaminyldiphosphoundecaprenol beta-1,4-N-acetylmannosaminyltransferase (rxn03852_c0), EC 2.4.1.187
   UDP-N-acetyl-D-mannosamine + Undecaprenyl diphospho N-acetyl-glucosamine => UDP + N-Acetyl-beta-D-mannosaminyl-1,4-N-acetyl-D- glucosaminyldiphosphoundecaprenol  (cytosol)

pyridoxal 5'-phosphate biosynthesis II
1. pyridoxal 5'-phosphate synthase (glutamine hydrolyzing) (rxn21635_c0), EC 4.3.3.6
   L-Glutamine + ribose-5-phosphate + Glyceraldehyde3-phosphate => 3 H2O + Phosphate + Pyridoxal phosphate + L-Glutamate + H+  (cytosol)

L-histidine degradation V
1. rxn45106_c0, EC 2.6.1.58
   Pyruvate + L-Histidine => L-Alanine  (cytosol)

L-methionine biosynthesis I
1. rxn41492_c0
   Dehydroalanine => 2-iminiopropanoate  (cytosol)
2. rxn44493_c0
   H2O + 2-iminiopropanoate => NH3 + Pyruvate  (cytosol)

L-cysteine degradation II
1. rxn47875_c0
   L-Cysteine => H+ + H2S + Dehydroalanine  (cytosol)

sulfide oxidation III (persulfide dioxygenase)
1. S-sulfanylglutathione:oxygen oxidoreductase (rxn41399_c0)
   S-Sulfanylglutathione + O2 => (2S)-2-azaniumyl-5-{[(2R)-1-[(carboxylatomethyl)amino]-1-oxo-3-(sulfinatosulfanyl)propan-2-yl]amino}-5-oxopentanoate + H+  (cytosol)
2. rxn41401_c0
   H2O + (2S)-2-azaniumyl-5-{[(2R)-1-[(carboxylatomethyl)amino]-1-oxo-3-(sulfinatosulfanyl)propan-2-yl]amino}-5-oxopentanoate => GSH + Sulfite  (cytosol)

sulfur oxidation II (Fe+3-dependent)
1. R08677 (rxn15776_c0), EC 1.13.11.18
   GSH + S => S-Sulfanylglutathione  (cytosol)

2-aminoethylphosphonate degradation III
1. (2-aminoethyl)phosphonate,2-oxoglutarate:oxygen oxidoreductase (1-hydroxylating) (rxn40458_c0), EC 1.14.11.46
   O2 + 2-Oxoglutarate + Ciliatine => 1-Hydroxy-2-aminoethylphosphonate + CO2 + Succinate  (cytosol)
2. 2-amino-1-hydroxyethylphosphonate:oxygen 1-oxidoreductase (glycine-forming) (rxn40456_c0), EC 1.13.11.78
   O2 + 1-Hydroxy-2-aminoethylphosphonate => Phosphate + Glycine + 2 H+  (cytosol)